Path2Models BMID000000140587: Chloroalkane and chloroalkene degradation
Organism: Staphylococcus haemolyticus (strain JCSC1435)
5 reactions and 5 genes.
The model assigns no subsystems; reactions are grouped by the KEGG pathway of their KEGG reaction, so a group may be only a fragment of its pathway. Arrows are two-way because the pipeline did not curate directions.

1. trans-3-Chloro-2-propene-1-ol:NAD+ oxidoreductase, EC 1.1.1.1
   H(+) + NADH(2-) + trans-3-Chloroallyl aldehyde ⇌ 3-chloroprop-2-en-1-ol + NAD(+)  (intracellular)
   Genes: SH0373 or SH0522

2. cis-3-chloro-2-propene-1-ol:NAD+ oxidoreductase, EC 1.1.1.1
   H(+) + NADH(2-) + cis-3-Chloroallyl aldehyde ⇌ cis-3-chloroprop-2-en-1-ol + NAD(+)  (intracellular)
   Genes: SH0373 or SH0522

3. Chloroacetaldehyde:NAD+ oxidoreductase, EC 1.2.1.-, 1.2.1.3
   2 H(+) + NADH(2-) + chloroacetate ⇌ chloroacetaldehyde + H2O + NAD(+)  (intracellular)
   Genes: SH0547 or SH0913 or SH1033

4. R05237, EC 1.2.1.3
   H2O + trans-3-Chloroallyl aldehyde ⇌ 2 H(+) + 3-chloroacrylate  (intracellular)
   Genes: SH0547 or SH0913 or SH1033

5. R05238, EC 1.2.1.3
   H2O + cis-3-Chloroallyl aldehyde ⇌ 2 H(+) + cis-3-Chloroacrylic acid  (intracellular)
   Genes: SH0547 or SH0913 or SH1033

Genes: SH0373, SH0522, SH0547, SH0913, SH1033